A KEGG organism pathway
Organism: Chiloscyllium punctatum (brownbanded bambooshark) (Eukaryotes > Animals > other Vertebrates > Cartilaginous fishes) (part 10 of 10)
The steps and any description are KEGG's general ones. This genome's genes are matched to them by orthology.

## Further reactions
  2-Methylbut-2-enoyl-CoA <=> (S)-2-Methylbutanoyl-CoA. (S)-2-Methylbutanoyl-CoA + Acceptor <=> 2-Methylbut-2-enoyl-CoA + Reduced acceptor (R03172, EC 1.3.8.1, 1.3.8.5, 1.3.8.7). Catalysed by butyryl-CoA dehydrogenase: acads; acyl-CoA dehydrogenase: acadm; short-chain 2-methylacyl-CoA dehydrogenase: acadsb.
  2-Aminoethylphosphonate <=> CMP-2-aminoethylphosphonate. CTP + 2-Aminoethylphosphonate <=> Diphosphate + CMP-2-aminoethylphosphonate (R04247, EC 2.7.7.14). Catalysed by ethanolamine-phosphate cytidylyltransferase: pcyt2.
  CMP-2-aminoethylphosphonate <=> Diacylglyceryl-2-aminoethylphosphonate. CMP-2-aminoethylphosphonate + 1,2-Diacyl-sn-glycerol <=> CMP + Diacylglyceryl-2-aminoethylphosphonate (R04920, EC 2.7.8.1). Catalysed by ethanolaminephosphotransferase: selenoi; choline/ethanolamine phosphotransferase: 140467252.
  trans-3-Hydroxy-L-proline <=> 1-Pyrroline-2-carboxylate. trans-3-Hydroxy-L-proline <=> 1-Pyrroline-2-carboxylate + H2O (R04374, EC 4.2.1.77). Catalysed by trans-L-3-hydroxyproline dehydratase: l3hypdh (140476363).
  O-1-Alk-1-enyl-2-acyl-sn-glycero-3-phosphoethanolamine <=> 1-Alkenyl-2-acylglycerol. O-1-Alk-1-enyl-2-acyl-sn-glycero-3-phosphoethanolamine + CMP <=> 1-Alkenyl-2-acylglycerol + CDP-ethanolamine (R07384, EC 2.7.8.1). Catalysed by ethanolaminephosphotransferase: selenoi; choline/ethanolamine phosphotransferase: 140467252.
  O-1-Alk-1-enyl-2-acyl-sn-glycero-3-phosphoethanolamine <=> 2-Acyl-1-(1-alkenyl)-sn-glycero-3-phosphate. O-1-Alk-1-enyl-2-acyl-sn-glycero-3-phosphoethanolamine + H2O <=> 2-Acyl-1-(1-alkenyl)-sn-glycero-3-phosphate + Ethanolamine (R07385, EC 3.1.4.4). Catalysed by phospholipase D3/4: 140476283.
  Phosphatidylinositol-3,4,5-trisphosphate <=> 1-Phosphatidyl-D-myo-inositol 4,5-bisphosphate. Phosphatidylinositol-3,4,5-trisphosphate + H2O <=> 1-Phosphatidyl-D-myo-inositol 4,5-bisphosphate + Orthophosphate (R04513, EC 3.1.3.67). Catalysed by phosphatidylinositol-3,4,5-trisphosphate 3-phosphatase and dual-specificity protein phosphatase PTEN: ptenb.
  Phosphatidylinositol-3,4,5-trisphosphate <=> 1-Phosphatidyl-D-myo-inositol 4,5-bisphosphate. ATP + 1-Phosphatidyl-D-myo-inositol 4,5-bisphosphate <=> ADP + Phosphatidylinositol-3,4,5-trisphosphate (R04545, EC 2.7.1.153). Catalysed by phosphatidylinositol-4,5-bisphosphate 3-kinase catalytic subunit alpha/beta/delta: pik3cb (140479027), pik3cd (140486928), 140492434; phosphatidylinositol-4,5-bisphosphate 3-kinase catalytic subunit gamma: pik3cg (140463825), 140483519.
  D-Galactosyl-N-acetyl-D-galactosaminyl-(N-acetylneuraminyl)-D-galactosyl-D-glucosylceramide <=> N-Acetyl-D-galactosaminyl-(N-acetylneuraminyl)-D-galactosyl-D-glucosylceramide. D-Galactosyl-N-acetyl-D-galactosaminyl-(N-acetylneuraminyl)-D-galactosyl-D-glucosylceramide + H2O <=> N-Acetyl-D-galactosaminyl-(N-acetylneuraminyl)-D-galactosyl-D-glucosylceramide + D-Galactose (R04633, EC 3.2.1.23). Catalysed by beta-galactosidase: glb1.
  N-Acetyl-D-galactosaminyl-(N-acetylneuraminyl)-D-galactosyl-D-glucosylceramide <=> GM3. N-Acetyl-D-galactosaminyl-(N-acetylneuraminyl)-D-galactosyl-D-glucosylceramide + H2O <=> GM3 + N-Acetyl-D-galactosamine (R04586, EC 3.2.1.52). Catalysed by hexosaminidase: hexb.
  GM3 <=> Lactosylceramide. Lactosylceramide + N-Acetylneuraminate <=> GM3 + H2O (R03491, EC 3.2.1.18). Catalysed by sialidase-1: neu1.
  21-Deoxycortisol <=> 11beta-Hydroxyprogesterone. 21-Deoxycortisol + [Oxidized NADPH---hemoprotein reductase] + H2O <=> 11beta-Hydroxyprogesterone + [Reduced NADPH---hemoprotein reductase] + Oxygen (R04852, EC 1.14.14.19). Catalysed by steroid 17alpha-monooxygenase / 17alpha-hydroxyprogesterone deacetylase: cyp17a1.
  5-Hydroxyindoleacetaldehyde <=> 5-Hydroxyindoleacetate. 5-Hydroxyindoleacetaldehyde + NAD+ + H2O <=> 5-Hydroxyindoleacetate + H+ + NADH (R04903, EC 1.2.1.3). Catalysed by aldehyde dehydrogenase (NAD+): aldh16a1, 140491575; aldehyde dehydrogenase family 9 member A1: aldh9a1a.1; aldehyde dehydrogenase family 7 member A1: aldh7a1.
  5-Hydroxyindoleacetaldehyde <=> 5-Hydroxyindoleacetate. 5-Hydroxyindoleacetaldehyde + Oxygen + H2O <=> 5-Hydroxyindoleacetate + Hydrogen peroxide (R04904, EC 1.2.3.1). Catalysed by aldehyde oxidase: 140481933.
  5-Hydroxykynurenamine <=> 5-Hydroxykynurenine. 5-Hydroxykynurenamine + CO2 <=> 5-Hydroxykynurenine (R04909, EC 4.1.1.28). Catalysed by aromatic-L-amino-acid/L-tryptophan decarboxylase: ddc.
  Se-Methyl-L-selenocysteine <=> Methaneselenol. Se-Methyl-L-selenocysteine + H2O <=> Pyruvate + Ammonia + Methaneselenol (R09366, EC 4.4.1.1). Catalysed by cystathionine gamma-lyase: 140479851.
  Selenohomocysteine <=> L-Selenomethionine. Selenohomocysteine + 5-Methyltetrahydropteroyltri-L-glutamate <=> L-Selenomethionine + Tetrahydropteroyltri-L-glutamate (R09365, EC 2.1.1.13). Catalysed by 5-methyltetrahydrofolate--homocysteine methyltransferase: mtr.
  L-Selenomethionine <=> Methaneselenol. L-Selenomethionine + H2O <=> Methaneselenol + Ammonia + 2-Oxobutanoate (R04770, EC 4.4.1.1). Catalysed by cystathionine gamma-lyase: 140479851.
  D-Urobilinogen <=> Bilirubin beta-diglucuronide. Bilirubin beta-diglucuronide + 2 H2O + 3 Reduced acceptor <=> D-Urobilinogen + 2 D-Glucuronate + 3 Acceptor (R04979, EC 3.2.1.31). Catalysed by beta-glucuronidase: gusb.
  GA1 <=> GA2. GA1 + H2O <=> GA2 + D-Galactose (R05112, EC 3.2.1.23). Catalysed by beta-galactosidase: glb1.
  GA2 <=> Lactosylceramide. GA2 + H2O <=> Lactosylceramide + N-Acetyl-D-galactosamine (R03492, EC 3.2.1.52). Catalysed by hexosaminidase: hexb.
  trans-3-Chloroacrylic acid <=> trans-3-Chloroallyl aldehyde. trans-3-Chloroallyl aldehyde + H2O <=> trans-3-Chloroacrylic acid + 2 H+ (R05237, EC 1.2.1.3). Catalysed by aldehyde dehydrogenase (NAD+): aldh16a1, 140491575.
  trans-3-Chloroallyl aldehyde <=> trans-3-Chloro-2-propene-1-ol. trans-3-Chloro-2-propene-1-ol + NAD+ <=> trans-3-Chloroallyl aldehyde + NADH + H+ (R05233, EC 1.1.1.1). Catalysed by S-(hydroxymethyl)glutathione dehydrogenase / alcohol dehydrogenase: 140485573.
  cis-3-Chloroacrylic acid <=> cis-3-Chloroallyl aldehyde. cis-3-Chloroallyl aldehyde + H2O <=> cis-3-Chloroacrylic acid + 2 H+ (R05238, EC 1.2.1.3). Catalysed by aldehyde dehydrogenase (NAD+): aldh16a1, 140491575.
  cis-3-Chloroallyl aldehyde <=> cis-3-Chloro-2-propene-1-ol. cis-3-Chloro-2-propene-1-ol + NAD+ <=> cis-3-Chloroallyl aldehyde + NADH + H+ (R05234, EC 1.1.1.1). Catalysed by S-(hydroxymethyl)glutathione dehydrogenase / alcohol dehydrogenase: 140485573.
  Chloroacetic acid <=> Chloroacetaldehyde. Chloroacetaldehyde + NAD+ + H2O <=> Chloroacetic acid + NADH + H+ (R05286, EC 1.2.1.3). Catalysed by aldehyde dehydrogenase (NAD+): aldh16a1, 140491575.
  1-Phosphatidyl-1D-myo-inositol 3,5-bisphosphate <=> 1-Phosphatidyl-1D-myo-inositol 3-phosphate. ATP + 1-Phosphatidyl-1D-myo-inositol 3-phosphate <=> ADP + 1-Phosphatidyl-1D-myo-inositol 3,5-bisphosphate (R05802, EC 2.7.1.150). Catalysed by 1-phosphatidylinositol-3-phosphate 5-kinase: pikfyve (140481988).
  GD1a <=> GM1b. CMP-N-acetylneuraminate + GM1b <=> CMP + GD1a (R05959, EC 2.4.3.7). Catalysed by N-acetylgalactosaminide alpha-2,6-sialyltransferase (sialyltransferase 7E): st6galnac5a (140480110).
  Forssman antigen <=> Globoside. H2O + Forssman antigen <=> N-Acetyl-D-galactosamine + Globoside (R05966, EC 3.2.1.49). Catalysed by alpha-N-acetylgalactosaminidase: 140464641.
  Globo-H <=> Galactosylgloboside. GDP-L-fucose + Galactosylgloboside <=> GDP + Globo-H (R05968, EC 2.4.1.69). Catalysed by galactoside 2-L-fucosyltransferase 1/2: 140465527.
  L-Allothreonine <=> Glycine. L-Allothreonine <=> Glycine + Acetaldehyde (R06171, EC 4.1.2.48). Catalysed by threonine aldolase: tha1.
  Gal-TypeIIA glycolipid <=> Type IIIH glycolipid. GDP-L-fucose + Gal-TypeIIA glycolipid <=> GDP + Type IIIH glycolipid (R06031, EC 2.4.1.69). Catalysed by galactoside 2-L-fucosyltransferase 1/2: 140465527.
  20-HETE <=> Arachidonate. Arachidonate + [Reduced NADPH---hemoprotein reductase] + Oxygen <=> 20-HETE + [Oxidized NADPH---hemoprotein reductase] + H2O (R07041, EC 1.14.14.80). Catalysed by long-chain fatty acid omega-monooxygenase: 140492015.
  11H-14,15-EETA <=> 15(S)-HPETE. 15(S)-HPETE <=> 11H-14,15-EETA (R07043, EC 1.14.14.1). Catalysed by cytochrome P450 family 2 subfamily C: 140454488; cytochrome P450 family 2 subfamily J: 140486532.
  15(S)-HPETE <=> 15H-11,12-EETA (R07042, EC 1.14.14.1). Catalysed by cytochrome P450 family 2 subfamily C: 140454488; cytochrome P450 family 2 subfamily J: 140486532.
  15H-11,12-EETA <=> 11,12,15-THETA. 15H-11,12-EETA + H2O <=> 11,12,15-THETA (R07044, EC 1.14.14.1). Catalysed by cytochrome P450 family 2 subfamily J: 140486532.
  11H-14,15-EETA <=> 11,14,15-THETA. 11H-14,15-EETA + H2O <=> 11,14,15-THETA (R07045, EC 1.14.14.1). Catalysed by cytochrome P450 family 2 subfamily J: 140486532.
  19(S)-HETE <=> Arachidonate. Arachidonate + [Reduced NADPH---hemoprotein reductase] + Oxygen <=> 19(S)-HETE + [Oxidized NADPH---hemoprotein reductase] + H2O (R07046, EC 1.14.14.1, 1.14.14.80). Catalysed by cytochrome P450 family 2 subfamily J: 140486532; long-chain fatty acid omega-monooxygenase: 140492015.
  9(10)-EpOME <=> Linoleate. Linoleate + Oxygen + NADPH + H+ <=> 9(10)-EpOME + NADP+ + H2O (R07055, EC 1.14.14.1). Catalysed by cytochrome P450 family 2 subfamily C: 140454488; cytochrome P450 family 2 subfamily J: 140486532.
  12(13)-EpOME <=> Linoleate. Linoleate + Oxygen + NADPH + H+ <=> 12(13)-EpOME + NADP+ + H2O (R07056, EC 1.14.14.1). Catalysed by cytochrome P450 family 2 subfamily C: 140454488; cytochrome P450 family 2 subfamily J: 140486532.
  1-(1-Alkenyl)-sn-glycero-3-phosphoethanolamine <=> O-1-Alk-1-enyl-2-acyl-sn-glycero-3-phosphoethanolamine. O-1-Alk-1-enyl-2-acyl-sn-glycero-3-phosphoethanolamine + H2O <=> 1-(1-Alkenyl)-sn-glycero-3-phosphoethanolamine + Carboxylate (R07379, EC 3.1.1.4). Catalysed by secretory phospholipase A2: pla2g12b, 140487651; phospholipase B1, membrane-associated: plb1, 140476136; cytosolic phospholipase A2: 140475995; calcium-independent phospholipase A2: pla2g6; HRAS-like suppressor 3: 140453811.
  1-(1-Alkenyl)-sn-glycero-3-phosphoethanolamine <=> 1-(1-Alkenyl)-sn-glycerol. 1-(1-Alkenyl)-sn-glycero-3-phosphoethanolamine + H2O <=> 1-(1-Alkenyl)-sn-glycerol + Ethanolamine phosphate (R07380, EC 3.1.4.-). Catalysed by ectonucleotide pyrophosphatase/phosphodiesterase family member 6: enpp6 (140495827).
  1-(1-Alkenyl)-sn-glycero-3-phosphoethanolamine <=> 1-(1-Alkenyl)-sn-glycero-3-phosphate. 1-(1-Alkenyl)-sn-glycero-3-phosphoethanolamine + H2O <=> 1-(1-Alkenyl)-sn-glycero-3-phosphate + Ethanolamine (R07388, EC 3.1.4.39). Catalysed by ectonucleotide pyrophosphatase/phosphodiesterase family member 2: enpp2 (140477391); lysophospholipase D: gdpd1 (140491590).
  9-cis-Retinol <=> 9-cis-Retinal. 9-cis-Retinol + NAD+ <=> 9-cis-Retinal + NADH + H+ (R08382, EC 1.1.1.315). Catalysed by 11-cis-retinol dehydrogenase / 3alpha-hydroxysteroid dehydrogenase: rdh5.
  9-cis-Retinal <=> 9-cis-Retinoic acid. 9-cis-Retinal + Oxygen + H2O <=> 9-cis-Retinoic acid + Hydrogen peroxide (R08384, EC 1.2.3.1). Catalysed by aldehyde oxidase: 140481933.
  9-cis-Retinal <=> 9-cis-Retinoic acid. 9-cis-Retinal + NAD+ + H2O <=> 9-cis-Retinoic acid + NADH + H+ (R08385, EC 1.2.1.36). Catalysed by retinal dehydrogenase: aldh1a3, aldh1a2, 140486161.
  9-cis-Retinol <=> 9-cis-Retinal. 9-cis-Retinol + NADP+ <=> 9-cis-Retinal + NADPH + H+ (R08383, EC 1.1.1.-). Catalysed by dehydrogenase/reductase SDR family member 4: 140458849.
  Allopregnanolone <=> 5alpha-Pregnane-3alpha,17alpha-diol-20-one. Allopregnanolone + [Reduced NADPH---hemoprotein reductase] + Oxygen <=> 5alpha-Pregnane-3alpha,17alpha-diol-20-one + [Oxidized NADPH---hemoprotein reductase] + H2O (R13213, EC 1.14.14.19). Catalysed by steroid 17alpha-monooxygenase / 17alpha-hydroxyprogesterone deacetylase: cyp17a1.
  N-Acetyl-D-galactosamine <=> N-Acetyl-alpha-D-galactosamine 1-phosphate. N-Acetyl-D-galactosamine + ATP <=> N-Acetyl-alpha-D-galactosamine 1-phosphate + ADP (R08967, EC 2.7.1.157). Catalysed by N-acetylgalactosamine kinase: galk2 (140468929).
  Links Long-chain acyl-CoA and CoA. Long-chain acyl-CoA + H2O <=> Long-chain fatty acid + CoA (R09450, EC 3.1.2.2). Catalysed by acyl-coenzyme A thioesterase 1/2/4: 140476479; acyl-coenzyme A thioesterase 7: acot7; acyl-coenzyme A thioesterase MBLAC2: mblac2 (140484304).
  Phosphatidylinositol-3,4,5-trisphosphate <=> 1-Phosphatidyl-1D-myo-inositol 3,4-bisphosphate. Phosphatidylinositol-3,4,5-trisphosphate + H2O <=> 1-Phosphatidyl-1D-myo-inositol 3,4-bisphosphate + Orthophosphate (R09827, EC 3.1.3.36, 3.1.3.86). Catalysed by inositol polyphosphate 5-phosphatase INPP5B/F: inpp5b, ocrl; phosphatidylinositol-3,4,5-trisphosphate 5-phosphatase 1: inpp5d (140479089); phosphatidylinositol-3,4,5-trisphosphate 5-phosphatase 2: inppl1a (140481096), 140496025; inositol polyphosphate 5-phosphatase INPP5E: inpp5e; synaptojanin: 140483114, synj1.
  Leukotriene C4 <=> Leukotriene D4. Leukotriene C4 + H2O <=> Leukotriene D4 + L-Glutamate (R09875, EC 3.4.19.14). Catalysed by gamma-glutamyltranspeptidase / glutathione hydrolase / leukotriene-C4 hydrolase: 140453397, 140487638, 140487759, 140487785.
  2,3-Epoxymenaquinone <=> Menaquinol. 2,3-Epoxymenaquinone + Gla protein + H2O <=> Menaquinol + Gla protein precursor + CO2 + Oxygen (R09991, EC 4.1.1.90). Catalysed by vitamin K-dependent gamma-carboxylase: ggcx.
  2,3-Epoxymenaquinone <=> Menaquinone. 2,3-Epoxymenaquinone + Dithiothreitol <=> Menaquinone + Oxidized dithiothreitol + H2O (R09992, EC 1.17.4.4). Catalysed by vitamin-K-epoxide reductase (warfarin-sensitive): vkorc1l1.
  N-Acetylaspartylglutamylglutamate <=> N-Acetylaspartylglutamate. N-Acetylaspartylglutamylglutamate + H2O <=> N-Acetylaspartylglutamate + L-Glutamate (R10688, EC 3.4.17.21). Catalysed by glutamate carboxypeptidase II (folate hydrolase 1): naalad2 (140481495).
  N-Acetylaspartylglutamate <=> N-Acetyl-L-aspartate. ATP + N-Acetyl-L-aspartate + L-Glutamate <=> ADP + Orthophosphate + N-Acetylaspartylglutamate (R10678, EC 6.3.2.41, 6.3.2.42). Catalysed by N-acetylaspartylglutamate/N-acetylaspartylglutamylglutamate synthase: rimkla (140487114).
  N-Acetylaspartylglutamate <=> N-Acetyl-L-aspartate. N-Acetylaspartylglutamate + H2O <=> N-Acetyl-L-aspartate + L-Glutamate (R10687, EC 3.4.17.21). Catalysed by glutamate carboxypeptidase II (folate hydrolase 1): naalad2.
  N-Acetylaspartylglutamylglutamate <=> N-Acetylaspartylglutamate. ATP + N-Acetylaspartylglutamate + L-Glutamate <=> ADP + Orthophosphate + N-Acetylaspartylglutamylglutamate (R10693, EC 6.3.2.42). Catalysed by N-acetylaspartylglutamate/N-acetylaspartylglutamylglutamate synthase: rimkla.
  Very-long-chain (3R)-3-hydroxyacyl-CoA <=> Very-long-chain 3-oxoacyl-CoA. Very-long-chain (3R)-3-hydroxyacyl-CoA + NADP+ <=> Very-long-chain 3-oxoacyl-CoA + NADPH + H+ (R10826, EC 1.1.1.330). Catalysed by 17beta-estradiol 17-dehydrogenase / very-long-chain 3-oxoacyl-CoA reductase: hsd20b2, hsd17b12a.
  Very-long-chain (3R)-3-hydroxyacyl-CoA <=> Very-long-chain trans-2,3-dehydroacyl-CoA. Very-long-chain (3R)-3-hydroxyacyl-CoA <=> Very-long-chain trans-2,3-dehydroacyl-CoA + H2O (R10827, EC 4.2.1.134). Catalysed by very-long-chain (3R)-3-hydroxyacyl-CoA dehydratase: hacd3 (140469109), hacd1 (140480688), hacd2 (140482430), hacd4 (140491835).
  1-Phosphatidyl-1D-myo-inositol 3,5-bisphosphate <=> 1-Phosphatidyl-1D-myo-inositol 5-phosphate. 1-Phosphatidyl-1D-myo-inositol 3,5-bisphosphate + H2O <=> 1-Phosphatidyl-1D-myo-inositol 5-phosphate + Orthophosphate (R10928, EC 3.1.3.95). Catalysed by myotubularin: mtm1; myotubularin-related protein 1/2: mtmr1b (140496059); myotubularin-related protein 3/4: mtmr3 (140487938), mtmr4 (140491393); myotubularin-related protein 6/7/8: mtmr7b (140477007), mtmr6 (140481333), mtmr8 (140495949); myotubularin-related protein 14: mtmr14 (140483648).
  1-Phosphatidyl-1D-myo-inositol 5-phosphate <=> 1-Phosphatidyl-D-myo-inositol 4,5-bisphosphate. ATP + 1-Phosphatidyl-1D-myo-inositol 5-phosphate <=> ADP + 1-Phosphatidyl-D-myo-inositol 4,5-bisphosphate (R05803, EC 2.7.1.149). Catalysed by 1-phosphatidylinositol-5-phosphate 4-kinase: 140465701, 140471157, pip4k2aa (140480707).
  (S)-2-Aminobutanoate <=> 2-Oxobutanoate. (S)-2-Aminobutanoate + 2-Oxoglutarate <=> 2-Oxobutanoate + L-Glutamate (R10991, EC 2.6.1.42). Catalysed by branched-chain amino acid aminotransferase: bcat1, 140489436.
  (S)-2-Aminobutanoate <=> 2-Oxobutanoate. L-Alanine + 2-Oxobutanoate <=> Pyruvate + (S)-2-Aminobutanoate (R10992, EC 2.6.1.44). Catalysed by alanine-glyoxylate transaminase / (R)-3-amino-2-methylpropionate-pyruvate transaminase: agxt2.
  (S)-2-Aminobutanoate <=> gamma-L-Glutamyl-L-2-aminobutyrate. ATP + L-Glutamate + (S)-2-Aminobutanoate <=> ADP + Orthophosphate + gamma-L-Glutamyl-L-2-aminobutyrate (R10993, EC 6.3.2.2). Catalysed by glutamate---cysteine ligase catalytic subunit: gclc; glutamate---cysteine ligase regulatory subunit: 140468148, gclm.
  gamma-L-Glutamyl-L-2-aminobutyrate <=> Ophthalmate. ATP + gamma-L-Glutamyl-L-2-aminobutyrate + Glycine <=> ADP + Orthophosphate + Ophthalmate (R10994, EC 6.3.2.3). Catalysed by glutathione synthase: gss.
  1-Phosphatidyl-1D-myo-inositol 3,5-bisphosphate <=> 1-Phosphatidyl-1D-myo-inositol 3-phosphate. 1-Phosphatidyl-1D-myo-inositol 3,5-bisphosphate + H2O <=> 1-Phosphatidyl-1D-myo-inositol 3-phosphate + Orthophosphate (R12124, EC 3.1.3.-). Catalysed by phosphatidylinositol 3,5-bisphosphate 5-phosphatase: fig4a (140458066).
  Polyprenol <=> Dolichol. Dolichol + NADP+ <=> Polyprenol + NADPH + H+ (R12299, EC 1.3.1.94). Catalysed by 3-oxo-5-alpha-steroid 4-dehydrogenase 3 / polyprenol reductase: srd5a3.
  Dolichol <=> Dolichyl phosphate. CTP + Dolichol <=> CDP + Dolichyl phosphate (R01018, EC 2.7.1.108). Catalysed by dolichol kinase: dolk (140469259).
  Dolichol <=> Dolichal. Dolichol + NADP+ <=> Dolichal + NADPH + H+ (R13403, EC 1.1.1.441). Catalysed by polyprenol dehydrogenase [NAD(P)H]: dhrsx (140481150).
  Dolichal <=> ditrans,polycis-Polyprenal. Dolichal + NADP+ <=> ditrans,polycis-Polyprenal + NADPH + H+ (R13444, EC 1.3.1.94). Catalysed by 3-oxo-5-alpha-steroid 4-dehydrogenase 3 / polyprenol reductase: srd5a3.
  C22972 <=> C22966 + Hexadecanoic acid. C22972 + H2O <=> C22966 + Hexadecanoic acid (R12687, EC 3.-.-.-). Catalysed by GPI inositol-deacylase: pgap1.
  C22966 <=> C22967. C22966 + H2O <=> C22967 + Unsaturated fatty acid (R13395, EC 3.1.1.-). Catalysed by post-GPI attachment to proteins factor 3: pgap3.
  5alpha-Pregnane-3,20-dione <=> 5alpha-Pregnan-17alpha-ol-3,20-dione. 5alpha-Pregnane-3,20-dione + [Reduced NADPH---hemoprotein reductase] + Oxygen <=> 5alpha-Pregnan-17alpha-ol-3,20-dione + [Oxidized NADPH---hemoprotein reductase] + H2O (R13212, EC 1.14.14.19). Catalysed by steroid 17alpha-monooxygenase / 17alpha-hydroxyprogesterone deacetylase: cyp17a1.
  (GlcN)1 (Man)3 (EtN)2 (P)2 (protein)1 (Ino-P)1 <=> (GalNAc)1 (GlcN)1 (Man)3 (EtN)2 (P)2 (protein)1 (Ino-P)1. UDP-N-acetyl-D-galactosamine + G13046 <=> UDP + G13350 (R13390). Catalysed by post-GPI attachment to proteins factor 4: pgap4 (140458905).
  Polyprenol <=> ditrans,polycis-Polyprenal. Polyprenol + NAD+ <=> ditrans,polycis-Polyprenal + NADH + H+ (R13402, EC 1.1.1.441). Catalysed by polyprenol dehydrogenase [NAD(P)H]: dhrsx.
  21-Deoxycortisol <=> 11beta-Hydroxyandrost-4-ene-3,17-dione. 21-Deoxycortisol + [Reduced NADPH---hemoprotein reductase] + Oxygen <=> 11beta-Hydroxyandrost-4-ene-3,17-dione + Acetate + [Oxidized NADPH---hemoprotein reductase] + H2O (R13460, EC 1.14.14.32). Catalysed by steroid 17alpha-monooxygenase / 17alpha-hydroxyprogesterone deacetylase: cyp17a1.
  Acyl-[acyl-carrier protein] + Malonyl-[acyl-carrier protein] <=> 3-Oxoacyl-[acyl-carrier protein] + CO2 + Acyl-carrier protein (R02768, EC 2.3.1.179). Catalysed by 3-oxoacyl-[acyl-carrier-protein] synthase II: oxsm.

## Other genes on the map
  140463623: ubiquinol-cytochrome c reductase iron-sulfur subunit [K00411; EC 7.1.1.8]
  uqcrfs1 (140496460): ubiquinol-cytochrome c reductase iron-sulfur subunit [K00411; EC 7.1.1.8]
  cyc1 (140462799): ubiquinol-cytochrome c reductase cytochrome c1 subunit [K00413]
  140483538: ubiquinol-cytochrome c reductase core subunit 1 [K00414]
  uqcrc2b (140464549): ubiquinol-cytochrome c reductase core subunit 2 [K00415]
  140489241: ubiquinol-cytochrome c reductase core subunit 2 [K00415]
  uqcrh (140479999): ubiquinol-cytochrome c reductase subunit 6 [K00416]
  uqcrq (140491975): ubiquinol-cytochrome c reductase subunit 8 [K00418]
  uqcr10 (140487935): ubiquinol-cytochrome c reductase subunit 9 [K00419]
  uqcr11 (140494654): ubiquinol-cytochrome c reductase subunit 10 [K00420]
  140458623: stearoyl-CoA desaturase (Delta-9 desaturase) [K00507; EC 1.14.19.1]
  scd (140484605): stearoyl-CoA desaturase (Delta-9 desaturase) [K00507; EC 1.14.19.1]
  st6gal2a (140481411): beta-galactoside alpha-2,6-sialyltransferase (sialyltransferase 2) [K00779; EC 2.4.3.1]
  140485896: H+/K+-exchanging ATPase subunit beta [K01543; EC 7.2.2.19]
  140494127: non-gastric H+/K+-exchanging ATPase [K01544; EC 7.2.2.19]
  glceb (140469038): heparosan-N-sulfate-glucuronate 5-epimerase [K01793; EC 5.1.3.17]
  atp5pb (140467358): F-type H+-transporting ATPase subunit b [K02127]
  atp5mc1 (140465679): F-type H+-transporting ATPase subunit c [K02128]
  140482164: F-type H+-transporting ATPase subunit c [K02128]
  140485633: F-type H+-transporting ATPase subunit e [K02129]
  atp5mf (140464372): F-type H+-transporting ATPase subunit f [K02130]
  140489386: F-type H+-transporting ATPase subunit f [K02130]
  atp5f1a (140480361): F-type H+-transporting ATPase subunit alpha [K02132]
  atp5f1b (140482303): F-type H+-transporting ATPase subunit beta [K02133; EC 7.1.2.2]
  atp5f1d (140494687): F-type H+-transporting ATPase subunit delta [K02134]
  atp5f1e (140463111): F-type H+-transporting ATPase subunit epsilon [K02135]
  atp5f1c (140466998): F-type H+-transporting ATPase subunit gamma [K02136]
  atp5po (140486436): F-type H+-transporting ATPase subunit O [K02137]
  atp5pd (140463788): F-type H+-transporting ATPase subunit d [K02138]
  atp5mg (140494224): F-type H+-transporting ATPase subunit g [K02140]
  atp6v1h (140477153): V-type H+-transporting ATPase subunit H [K02144]
  atp6v1ab (140481606): V-type H+-transporting ATPase subunit A [K02145; EC 7.1.2.2]
  atp6v0d1 (140453077): V-type H+-transporting ATPase subunit d [K02146]
  140453467: V-type H+-transporting ATPase subunit d [K02146]
  140459681: V-type H+-transporting ATPase subunit B [K02147]
  atp6v1b2a (140463430): V-type H+-transporting ATPase subunit B [K02147]
  140481624: V-type H+-transporting ATPase subunit B [K02147]
  140465872: V-type H+-transporting ATPase subunit C [K02148]
  atp6v1c1a (140477222): V-type H+-transporting ATPase subunit C [K02148]
  atp6v1d (140476461): V-type H+-transporting ATPase subunit D [K02149]
  atp6v1e1b (140458083): V-type H+-transporting ATPase subunit E [K02150]
  atp6v1f (140466922): V-type H+-transporting ATPase subunit F [K02151]
  atp6v0e2 (140463331): V-type H+-transporting ATPase subunit e [K02153]
  atp6v0e1 (140492161): V-type H+-transporting ATPase subunit e [K02153]
  atp6v0cb (140464530): V-type H+-transporting ATPase 16kDa proteolipid subunit [K02155]
  cox11 (140495889): cytochrome c oxidase assembly protein subunit 11 [K02258]
  cox17 (140486324): cytochrome c oxidase assembly protein subunit 17 [K02260]
  140463127: cytochrome c oxidase subunit 4 [K02263]
  cox4i1 (140496311): cytochrome c oxidase subunit 4 [K02263]
  140458448: cytochrome c oxidase subunit 5a [K02264]
  140459584: cytochrome c oxidase subunit 5b [K02265]
  cox5b2 (140463651): cytochrome c oxidase subunit 5b [K02265]
  140464406: cytochrome c oxidase subunit 6b [K02267]
  cox6c (140477204): cytochrome c oxidase subunit 6c [K02268]
  cox7a1 (140454452): cytochrome c oxidase subunit 7a [K02270]
  cox7a2l (140482930): cytochrome c oxidase subunit 7a [K02270]
  140483256: cytochrome c oxidase subunit 7a [K02270]
  cox7b (140495981): cytochrome c oxidase subunit 7b [K02271]
  cox7c (140483941): cytochrome c oxidase subunit 7c [K02272]
  fuom (140484476): L-fucose mutarotase [K02431; EC 5.1.3.29]
  ndst1b (140491884): heparan sulfate N-deacetylase/N-sulfotransferase NDST1 [K02576; EC 3.5.1.-, 2.8.2.8]
  ndst2a (140484716): heparan sulfate N-deacetylase/N-sulfotransferase NDST2 [K02577; EC 3.5.1.-, 2.8.2.8]
  140488060: heparan sulfate N-deacetylase/N-sulfotransferase NDST4 [K02579; EC 3.5.1.-, 2.8.2.8]
  slc33a1 (140478952): MFS transporter, PAT family, solute carrier family 33 (acetyl-CoA transportor), member 1 [K03372; EC 2.3.1.-]
  atp6v0b (140479969): V-type H+-transporting ATPase 21kDa proteolipid subunit [K03661]
  140458275: V-type H+-transporting ATPase S1 subunit [K03662]
  atp6ap1la (140483788): V-type H+-transporting ATPase S1 subunit [K03662]
  140486376: N-acetyllactosaminide alpha-2,3-sialyltransferase (sialyltransferase 10) [K03792; EC 2.4.3.6]
  ndufs4 (140477717): NADH dehydrogenase (ubiquinone) Fe-S protein 4 [K03937]
  ndufs5 (140453615): NADH dehydrogenase (ubiquinone) Fe-S protein 5 [K03938]
  ndufs6 (140480382): NADH dehydrogenase (ubiquinone) Fe-S protein 6 [K03939]
  ndufa1 (140496044): NADH dehydrogenase (ubiquinone) 1 alpha subcomplex subunit 1 [K03945]
  ndufa2 (140491867): NADH dehydrogenase (ubiquinone) 1 alpha subcomplex subunit 2 [K03946]
  140480235: cytochrome c oxidase subunit NDUFA4-like [K03948]
  ndufa5 (140458272): NADH dehydrogenase (ubiquinone) 1 alpha subcomplex subunit 5 [K03949]
  ndufa6 (140489190): NADH dehydrogenase (ubiquinone) 1 alpha subcomplex subunit 6 [K03950]
  ndufa8 (140469398): NADH dehydrogenase (ubiquinone) 1 alpha subcomplex subunit 8 [K03952]
  ndufa9a (140466838): NADH dehydrogenase (ubiquinone) 1 alpha subcomplex subunit 9 [K03953]
  ndufa10 (140481837): NADH dehydrogenase (ubiquinone) 1 alpha subcomplex subunit 10 [K03954]
  140464272: NADH dehydrogenase (ubiquinone) 1 alpha/beta subcomplex 1, acyl-carrier protein [K03955]
  ndufb2 (140458114): NADH dehydrogenase (ubiquinone) 1 beta subcomplex subunit 2 [K03958]
  ndufb3 (140481864): NADH dehydrogenase (ubiquinone) 1 beta subcomplex subunit 3 [K03959]
  ndufb4 (140486314): NADH dehydrogenase (ubiquinone) 1 beta subcomplex subunit 4 [K03960]
  ndufb5 (140478933): NADH dehydrogenase (ubiquinone) 1 beta subcomplex subunit 5 [K03961]
  ndufb7 (140467970): NADH dehydrogenase (ubiquinone) 1 beta subcomplex subunit 7 [K03963]
  ndufb8 (140484601): NADH dehydrogenase (ubiquinone) 1 beta subcomplex subunit 8 [K03964]
  ndufb9 (140477241): NADH dehydrogenase (ubiquinone) 1 beta subcomplex subunit 9 [K03965]
  ndufb10 (140464392): NADH dehydrogenase (ubiquinone) 1 beta subcomplex subunit 10 [K03966]
  ndufc1 (140485679): NADH dehydrogenase (ubiquinone) 1 subunit C1 [K03967]
  ndufc2 (140481211): NADH dehydrogenase (ubiquinone) 1 subunit C2 [K03968]
  gpaa1 (140480908): GPI-anchor transamidase subunit GAA1 [K05289]
  pigk (140480108): GPI-anchor transamidase subunit K [K05290]
  pigs (140491645): GPI-anchor transamidase subunit S [K05291]
  pigt (140463114): GPI-anchor transamidase subunit T [K05292]
  pigu (140462884): GPI-anchor transamidase subunit U [K05293]
  b4galnt3b (140458106): beta-1,4-N-acetylgalactosaminyltransferase 3 [K09656; EC 2.4.1.244]
  140493483: beta-1,4-N-acetylgalactosaminyltransferase 4 [K09657; EC 2.4.1.244]
  140453230: carbohydrate 4-sulfotransferase 8 [K09672; EC 2.8.2.-]
  140476859: carbohydrate 4-sulfotransferase 9 [K09673; EC 2.8.2.-]
  chst10 (140481449): carbohydrate 3-sulfotransferase 10 [K09674; EC 2.8.2.-]
  b3gat2 (140463682): galactosylgalactosylxylosylprotein 3-beta-glucuronosyltransferase 2 [K10157; EC 2.4.1.135]
  140493572: acyl-CoA (8-3)-desaturase (Delta-5 desaturase) [K10224; EC 1.14.19.44]
  ndufb11 (140470038): NADH dehydrogenase (ubiquinone) 1 beta subcomplex subunit 11 [K11351]
  ndufa12 (140466765): NADH dehydrogenase (ubiquinone) 1 alpha subcomplex subunit 12 [K11352]
  ndufa13 (140494781): NADH dehydrogenase (ubiquinone) 1 alpha subcomplex subunit 13 [K11353]
  140467340: 6-phosphofructo-2-kinase / fructose-2,6-biphosphatase 2 [K19029; EC 2.7.1.105, 3.1.3.46]
  140483535: 6-phosphofructo-2-kinase / fructose-2,6-biphosphatase 4 [K19030; EC 2.7.1.105, 3.1.3.46]

Name of this pathway: Metabolic pathways - Chiloscyllium punctatum (brownbanded bambooshark)
KEGG pathway cpun01100

## Modules complete in this genome
  Steroid hormone biosynthesis, cholesterol => pregnenolone => progesterone (M00107)
  C21-Steroid hormone biosynthesis, progesterone => cortisol/cortisone (M00109)
  Thyroid hormone biosynthesis, tyrosine => triiodothyronine/thyroxine (M00043)
  Urea cycle (M00029)
  Ubiquinone biosynthesis, eukaryotes, 4-hydroxybenzoate + polyprenyl-PP => ubiquinone (M00128)
  Ascorbate biosynthesis, animals, glucose-1P => ascorbate (M00129)
  Pyrimidine degradation, uracil => beta-alanine, thymine => 3-aminoisobutanoate (M00046)
  De novo purine biosynthesis, PRPP + glutamine => IMP (M00048)
  Adenine ribonucleotide biosynthesis, IMP => ADP,ATP (M00049)
  Pyrimidine ribonucleotide biosynthesis, UMP => UDP/UTP,CDP/CTP (M00052)
  Inositol phosphate metabolism, Ins(1,3,4)P3 => phytate (M00132)
  Polyamine biosynthesis, arginine => ornithine => putrescine (M00134)
  Lysine degradation, lysine => saccharopine => acetoacetyl-CoA (M00032)
  Deoxyribonucleotide biosynthesis, ADP/GDP/CDP/UDP => dATP/dGTP/dCTP/dUTP (M00053)
  Leucine degradation, leucine => acetoacetate + acetyl-CoA (M00036)
  beta-Oxidation, acyl-CoA synthesis (M00086)
  Lactosylceramide biosynthesis (M00066)
  N-glycan precursor biosynthesis (M00055)
  Glycosaminoglycan biosynthesis, chondroitin sulfate backbone (M00058)
  Glycosaminoglycan biosynthesis, heparan sulfate backbone (M00059)
  Cysteine biosynthesis, homocysteine + serine => cysteine (M00338)
  Melatonin biosynthesis, animals, tryptophan => serotonin => melatonin (M00037)
  Tryptophan metabolism, tryptophan => kynurenine => 2-aminomuconate (M00038)
  Catecholamine biosynthesis, tyrosine => dopamine => noradrenaline => adrenaline (M00042)
  Creatine pathway (M00047)
  Citrate cycle, first carbon oxidation, oxaloacetate => 2-oxoglutarate (M00010)
  PRPP biosynthesis, ribose-5P => PRPP (M00005)
  Pentose phosphate pathway, oxidative phase, glucose-6P => ribulose-5P (M00006)
  Glutathione biosynthesis, glutamate => glutathione (M00118)
  Fatty acid elongation in endoplasmic reticulum (M00415)
  Pentose phosphate pathway, non-oxidative phase, fructose-6P => ribose-5P (M00007)
  Glucuronate pathway (uronate pathway) (M00014)
  Proline biosynthesis, glutamate => proline (M00015)
  Coenzyme A biosynthesis, pantothenate => CoA (M00120)
  Sphingosine biosynthesis (M00099)
  Purine degradation, xanthine => urea (M00546)
  UDP-Glc biosynthesis, Glc => UDP-Glc (M00549)
  Betaine biosynthesis, choline => betaine (M00555)
  Glycine cleavage system (M00621)
  Galactose degradation, Leloir pathway, galactose => alpha-D-glucose-1P (M00632)
  UDP-Gal biosynthesis, Gal => UDP-Gal (M00554)
  Sulfoglycolipids biosynthesis, ceramide/1-alkyl-2-acylglycerol => sulfatide/seminolipid (M00067)
  Glycosphingolipid biosynthesis, ganglio series, LacCer => GT3 (M00069)
  Glycosphingolipid biosynthesis, lacto-series, LacCer => Lc4Cer (M00070)
  Glycosphingolipid biosynthesis, neolacto-series, LacCer => nLc4Cer (M00071)
  N-glycosylation by oligosaccharyltransferase (M00072)
  N-glycan precursor trimming (M00073)
  N-glycan biosynthesis, complex type (M00075)
  Dermatan sulfate degradation (M00076)
  Chondroitin sulfate degradation (M00077)
  V-type ATPase, eukaryotes (M00160)
  Heparan sulfate degradation (M00078)
  Keratan sulfate degradation (M00079)
  Fatty acid biosynthesis, initiation (M00082)
  Fatty acid biosynthesis, elongation (M00083)
  Pyruvate oxidation, pyruvate => acetyl-CoA (M00307)
  Fatty acid elongation in mitochondria (M00085)
  beta-Oxidation (M00087)
  Triacylglycerol biosynthesis (M00089)
  Phosphatidylcholine (PC) biosynthesis, choline => PC (M00090)
  Phosphatidylcholine (PC) biosynthesis, PE => PC (M00091)
  Phosphatidylethanolamine (PE) biosynthesis, ethanolamine => PE (M00092)
  Ceramide biosynthesis (M00094)
  beta-Oxidation, peroxisome, VLCFA (M00861)
  Heme biosynthesis, animals and fungi, glycine => heme (M00868)
  Tetrahydrobiopterin biosynthesis, GTP => BH4 (M00842)
  Arginine biosynthesis, ornithine => arginine (M00844)
  Glycogen degradation, glycogen => glucose-6P (M00855)
  Glycogen biosynthesis, glucose-1P => glycogen/starch (M00854)
  Lipoic acid biosynthesis, eukaryotes, octanoyl-ACP => dihydrolipoyl-H (M00882)
  Lipoic acid biosynthesis, animals and bacteria, octanoyl-ACP => dihydrolipoyl-H => dihydrolipoyl-E2 (M00883)
  Molybdenum cofactor biosynthesis, GTP => molybdenum cofactor (M00880)
  UDP-GlcNAc biosynthesis, eukaryotes, Fru-6P => UDP-GlcNAc (M00892)
  beta-Oxidation, peroxisome, tri/dihydroxycholestanoyl-CoA => choloyl/chenodeoxycholoyl-CoA (M00862)
  Pyrimidine deoxyribonucleotide biosynthesis, UDP => dTTP (M00938)
  Proline metabolism (M00972)
  CMP-Neu5Ac/Neu5Gc biosynthesis, animals, UDP-GlcNAc => CMP-Neu5Ac => CMP-Neu5Gc (M00955)
  Betaine metabolism, animals, betaine => glycine (M00974)
  GDP-L-Fuc biosynthesis, GDP-Man => GDP-L-Fuc (M01016)
  GPI-anchor remodeling (M00983)
  UDP-GlcNAc biosynthesis, GlcNAc => UDP-GlcNAc (M01003)
  GDP-Man biosynthesis, Man => GDP-Man (M01015)
  GDP-Man biosynthesis, Fru-6P => GDP-Man (M01000)
  C19-Steroid hormone biosynthesis, pregnenolone => testosterone => dihydrotestosterone (M00976)
